SRR9220419.asm1 (Gibbons-Lab/2021_microbiome_course_data): Galactose metabolism
Organism: an organism or community that the file does not name
6 reactions and 7 genes.
The model file names no subsystems; reactions are grouped by the subsystem or pathway that their identifiers have in BiGG, VMH, KEGG or MetaCyc, so a group may be only a fragment of its pathway.

1. Galactose-6-phosphate isomerase (GAL6PI)
   D-Galactose 6-phosphate <=> D-Tagatose 6-phosphate  (cytosol)
   Genes: k141_44_23

2. CT6PT
   CTP + D-Tagatose 6-phosphate => CDP + H+ + D-Tagatose 1,6-biphosphate  (cytosol)
   Genes: k141_35_89

3. IT6PT
   ITP + D-Tagatose 6-phosphate => H+ + IDP + D-Tagatose 1,6-biphosphate  (cytosol)
   Genes: k141_35_28 or k141_38_65

4. UT6PT
   D-Tagatose 6-phosphate + UTP => H+ + D-Tagatose 1,6-biphosphate + UDP  (cytosol)
   Genes: k141_35_89

5. Aldose 1-epimerase (galactose) (GALM2), EC 5.1.3.3
   Beta D-Galactose => D-Galactose  (cytosol)
   Genes: k141_35_31 or k141_50_30

6. Galactose 1 phosphate uridylyltransferase (GALT), EC 2.7.7.10, 2.7.7.64
   Alpha-D-Galactose 1-phosphate + H+ + UTP <=> Diphosphate + UDPgalactose  (cytosol)
   Genes: k141_35_50

Genes: k141_35_89, k141_44_23, k141_35_31, k141_50_30, k141_35_50, k141_35_28, k141_38_65